output_pathwaytools_HS (PaulineGHG/aucomana): ubiquinol-9 biosynthesis (prokaryotic)
Organism: an organism or community that the file does not name
3 reactions and 3 genes.

1. 3-demethylubiquinone-9 3-O-methyltransferase
   S-adenosyl-L-methionine + 3-demethylubiquinol-9 → H+ + ubiquinol-9 + S-adenosyl-L-homocysteine  (cytosol)
   Genes: CP000802_1_2362

2. 4-hydroxybenzoate polyprenyl transferase
   all-trans-nonaprenyl diphosphate + 4-Hydroxybenzoate → 4-hydroxy-3-nonaprenylbenzoate + diphosphate  (cytosol)
   Genes: CP000802_1_4280

3. 2-polyprenylphenol 6-hydroxylase
   2-nonaprenylphenol + dioxygen + NADPH + H+ → 3-(all-trans-nonaprenyl)benzene-1,2-diol + H2O + NADP+  (cytosol)
   Genes: CP000802_1_4059